One subsystem of Achromobacter xylosoxidans GCA_001299175.1 (cristalzucsd/Achromobacter_xylosoxidans), a genome-scale metabolic model of Achromobacter xylosoxidans: 78 reactions and 51 genes.
The model file names no subsystems; reactions are grouped by the subsystem or pathway that their identifiers have in BiGG, VMH, KEGG or MetaCyc, so a group may be only a fragment of its pathway.

- 2 O2 + Hydrogen sulfide => 2 H+ + Sulfate in the cytoplasm. Hydrogen sulfide oxidation, no gene assigned. MetaNetX MNXR100493.
- O2 [periplasm] <=> O2 [cytoplasm]. O2 transport via diffusion (periplasm), spontaneous (no gene). MetaNetX MNXR102090.
- H+ [periplasm] + Enterochelin [periplasm] => H+ [cytoplasm] + Enterochelin [extracellular]. Enterochelin transport (secretion periplasm), encoded by G_CUJ05110__46__1. MetaNetX MNXR99548.
- Iron (Fe3+) + Enterochelin => Fe-enterobactin in the extracellular. Enterobactin Fe(III) binding (spontaneous), spontaneous (no gene). MetaNetX MNXR99547.
- Hydrogen cyanide + Thiosulfate => Thiocyanate + H+ + Sulfite in the periplasm. Cyanide sulfurtransferase (periplasmic) (EC 2.8.1.1), encoded by G_CUI68275__46__1. Rhea 16883, 16884; KEGG R01931; MetaNetX MNXR138187.
- Nitric oxide [periplasm] <=> Nitric oxide [cytoplasm]. NO transport (diffusion), spontaneous (no gene). MetaNetX MNXR101998.
- Nitrous oxide [periplasm] <=> Nitrous oxide [cytoplasm]. Nitrious oxide transport (diffusion), spontaneous (no gene). MetaNetX MNXR101797.
- Ferrichrome minus Fe(III) + Iron (Fe3+) => Ferrichrome in the extracellular. Ferrichrome Fe(III)-loading reaction (spontaneous), spontaneous (no gene). MetaNetX MNXR99536.
- Aerobactin minus Fe3 + Iron (Fe3+) => Aerobactin in the extracellular. Aerobactin Fe-loading reaction (spontaneous), spontaneous (no gene). MetaNetX MNXR95928.
- Iron (Fe3+) + Ferroxamine minus Fe(3) => Generic ferrioxamine-Fe-III in the extracellular. Ferroxamine Fe3-loading reaction (spontaneous), spontaneous (no gene). MetaNetX MNXR143101.
- Iron (Fe3+) + Fe(III)hydoxamate, unloaded => Fe(III)hydroxamate in the extracellular. Fe(III) hydroxamate Fe-loading reaction (spontaneaous), spontaneous (no gene). MetaNetX MNXR99520.
- Coprogen unloaded (no Fe(III)) + Iron (Fe3+) => Coprogen in the extracellular. Coprogen Fe-loading reaction (spontaneaous), spontaneous (no gene). MetaNetX MNXR96874.
- 2 H+ [periplasm] + Sodium [cytoplasm] => 2 H+ [cytoplasm] + Sodium [periplasm]. Sodium proton antiporter (H:NA is 2) (periplasm), encoded by G_CUJ07589__46__1. Rhea 29252, 29251; MetaNetX MNXR101915.
- Ammonium [periplasm] <=> Ammonium [cytoplasm]. Ammonia reversible transport (periplasm), encoded by G_CUJ38549__46__1. Rhea 28749, 28748; MetaNetX MNXR101950.
- Nitrate [periplasm] + Nitrite [cytoplasm] => Nitrite [periplasm] + Nitrate [cytoplasm]. Nitrate transport in via nitrite antiport (periplasm), encoded by G_CUI34852__46__1 or G_CUI34872__46__1. Rhea 28746, 28743; MetaNetX MNXR101995.
- ATP [cytoplasm] + Tungstate [periplasm] + H2O [cytoplasm] => H+ [cytoplasm] + ADP [cytoplasm] + Phosphate [cytoplasm] + Tungstate [cytoplasm]. Tungstate transport via ABC system (periplasm) (EC 3.6.3.55), encoded by G_CUJ36874__46__1 and G_CUJ36892__46__1 and G_CUJ36911__46__1. Rhea 35030, 35028; MetaNetX MNXR104978.
- ATP [cytoplasm] + Molybdate [periplasm] + H2O [cytoplasm] => H+ [cytoplasm] + ADP [cytoplasm] + Phosphate [cytoplasm] + Molybdate [cytoplasm]. Molybdate transport via ABC system (periplasm) (EC 3.6.3.29), encoded by G_CUJ36874__46__1 and G_CUJ36892__46__1 and G_CUJ36911__46__1. Rhea 22020, 22023; MetaNetX MNXR101689.
- ATP [cytoplasm] + Magnesium [periplasm] + H2O [cytoplasm] => H+ [cytoplasm] + Magnesium [cytoplasm] + ADP [cytoplasm] + Phosphate [cytoplasm]. Magnesium (Mg+2) ABC transporter (ubtake, periplasm) (EC 3.6.3.2), encoded by G_CUJ45452__46__1. Rhea 10261, 10262; MetaNetX MNXR101505.
- 2 H+ [cytoplasm] + Magnesium [periplasm] <=> 2 H+ [periplasm] + Magnesium [cytoplasm]. Magnesium (Mg+2) transport in/out via proton antiport (periplasm), no gene assigned. MetaNetX MNXR101508.
- Sulfur dioxide [periplasm] <=> Sulfur dioxide [cytoplasm]. SO2 transport via diffusion (periplasm), spontaneous (no gene). MetaNetX MNXR104456.
- H+ [periplasm] + Sulfate [periplasm] => H+ [cytoplasm] + Sulfate [cytoplasm]. Sulfate transport in via proton symport (periplasm to cytoplasm), no gene assigned. Rhea 28575, 28574; MetaNetX MNXR104466.
- Sodium [periplasm] + Calcium [cytoplasm] <=> Calcium [periplasm] + Sodium [cytoplasm]. Calcium / sodium antiporter (1:1), no gene assigned. Rhea 29258, 29256; MetaNetX MNXR96460.
- Magnesium [periplasm] => Magnesium [cytoplasm]. Magnesium (+2) transport in via diffusion, encoded by G_CUJ29312__46__1. Rhea 29827, 29828; MetaNetX MNXR101507.
- H+ [cytoplasm] + 2 Chloride [periplasm] => H+ [periplasm] + 2 Chloride [cytoplasm]. Chloride transport out via proton antiport (2:1) (periplasm), encoded by G_CUI94478__46__1. Rhea 29569, 29567; MetaNetX MNXR96796.
- 2 Citrate + Iron (Fe3+) => Fe(III)dicitrate in the extracellular. Dicitrate Fe(III) binding (spontaneous), spontaneous (no gene).
- ATP [cytoplasm] + Selenate [periplasm] + H2O [cytoplasm] => H+ [cytoplasm] + ADP [cytoplasm] + Phosphate [cytoplasm] + Selenate [cytoplasm]. Selenatenate transport via ABC system (periplasm), encoded by G_CUI37301__46__1 or G_CUI37317__46__1.
- H+ [periplasm] + Phosphate [periplasm] => H+ [cytoplasm] + Phosphate [cytoplasm]. Phosphate reversible transport via symport (periplasm), encoded by G_CUJ18205__46__1. Rhea 29939, 29941; MetaNetX MNXR102872.
- Chloride [periplasm] => Chloride [cytoplasm]. Chloride ion transport in via diffusion (periplasm), encoded by G_CUI94478__46__1.
- Phosphate [cytoplasm] => Phosphate [periplasm]. Phosphate export via facillated diffusion (periplasm), encoded by G_CUI68201__46__1.
- ATP [cytoplasm] + H2O [cytoplasm] + Thiosulfate [periplasm] => H+ [cytoplasm] + ADP [cytoplasm] + Phosphate [cytoplasm] + Thiosulfate [cytoplasm]. Thiosulfate transport via ABC system (periplasm) (EC 3.6.3.25), encoded by G_CUI67107__46__1. Rhea 29872, 29873; MetaNetX MNXR104964.
- ATP [cytoplasm] + H2O [cytoplasm] + Sulfate [periplasm] => H+ [cytoplasm] + ADP [cytoplasm] + Phosphate [cytoplasm] + Sulfate [cytoplasm]. Sulfate transport via ABC system (periplasm) (EC 3.6.3.25), encoded by G_CUI67107__46__1. Rhea 10192, 10193; MetaNetX MNXR104655.
- Acetyl-CoA + Aminomethylphosphonate => 2-N-acetamidomethylphosphonate + Coenzyme A in the cytoplasm. Aminoalkylphosphonate N-acetyltransferase, encoded by G_CUI45302__46__1.
- ATP [cytoplasm] + H2O [cytoplasm] + Fe(III)hydroxamate [periplasm] => H+ [cytoplasm] + ADP [cytoplasm] + Phosphate [cytoplasm] + Fe(III)hydroxamate [cytoplasm]. Ferric-dicitrate transport via ABC system (periplasm), encoded by G_CUI79614__46__1 and G_CUI36586__46__1. MetaNetX MNXR99519.
- ATP [cytoplasm] + H2O [cytoplasm] + Fe(III)dicitrate [periplasm] => H+ [cytoplasm] + ADP [cytoplasm] + Phosphate [cytoplasm] + Iron (Fe3+) [cytoplasm] + 2 Citrate [cytoplasm]. Iron transport from ferric-dicitrate via ABC system (periplasm), encoded by G_CUI36586__46__1 and G_CUI79614__46__1. MetaNetX MNXR99508.
- ATP [cytoplasm] + H2O [cytoplasm] + Cu+ [cytoplasm] => H+ [cytoplasm] + ADP [cytoplasm] + Phosphate [cytoplasm] + Cu+ [periplasm]. Copper (Cu +1) ABC transporter (periplasm) (EC 3.6.3.54), encoded by G_CUI43273__46__1. Rhea 25795, 25794; MetaNetX MNXR96949.
- Mercury charged 2 [cytoplasm] + ATP [cytoplasm] + H2O [cytoplasm] => H+ [cytoplasm] + ADP [cytoplasm] + Phosphate [cytoplasm] + Mercury charged 2 [periplasm]. Mercury (Hg+2) ABC transporter (periplasm), encoded by G_CUI43273__46__1. MetaNetX MNXR100623.
- H+ [periplasm] + Calcium [cytoplasm] => Calcium [periplasm] + H+ [cytoplasm]. Calcium (Ca+2) transport out via proton antiport (periplasm), encoded by G_CUI75429__46__1. MetaNetX MNXR96437.
- H+ [periplasm] + Sodium [cytoplasm] => H+ [cytoplasm] + Sodium [periplasm]. Sodium transport out via proton antiport (cytoplasm to periplasm), encoded by G_CUI75429__46__1. Rhea 29422, 29420; MetaNetX MNXR101803.
- H+ [extracellular] + Silver [cytoplasm] => Silver [extracellular] + H+ [cytoplasm]. Silver transport out via proton antiport, encoded by G_CUJ08595__46__1 and G_CUI88931__46__1 and G_CUI61849__46__1. MetaNetX MNXR95620.
- ATP [cytoplasm] + H2O [cytoplasm] + 2-3-dihydroxybenzoylserine trimer-Fe-III [periplasm] => H+ [cytoplasm] + ADP [cytoplasm] + Phosphate [cytoplasm] + 2-3-dihydroxybenzoylserine trimer-Fe-III [cytoplasm]. 23dhbsz3 Fe III transport via ABC system periplasm, encoded by G_CUI79614__46__1 and G_CUI36586__46__1 and G_CUI36604__46__1 and G_CUI36621__46__1. MetaNetX MNXR97371.
- Nicotinamide adenine dinucleotide phosphate - reduced + 2 2-3-dihydroxybenzoylserine trimer-Fe-III => 3 H+ + 2 Fe2+ + Nicotinamide adenine dinucleotide phosphate + 2 2-3-dihydroxybenzoylserine trimer in the cytoplasm. Fe(III)-(2,3-dihydroxybenzoylserine)3 reductase via NADPH, encoded by G_CUJ20310__46__1.
- H+ [periplasm] + Fe2+ [cytoplasm] => Fe2+ [periplasm] + H+ [cytoplasm]. Iron (Fe+2) transport out via proton antiport (periplasm), encoded by G_CUI31464__46__1. Rhea 29441, 29439; MetaNetX MNXR99506.
- 4 Fe2+ + 4 H+ + O2 => 2 H2O + 4 Iron (Fe3+) in the periplasm. Ferroxidase (EC 1.16.3.1), encoded by G_CUI91245__46__1. Rhea 11437, 11149; KEGG R00078; MetaNetX MNXR99561.
- ATP [cytoplasm] + H2O [cytoplasm] + Iron (Fe3+) [periplasm] => H+ [cytoplasm] + ADP [cytoplasm] + Phosphate [cytoplasm] + Iron (Fe3+) [cytoplasm]. Iron (III) transport via ABC system (periplasm to cytoplasm) (EC 3.6.3.30), no gene assigned. Rhea 12335, 12332; MetaNetX MNXR99525.
- Fe2+ [periplasm] + H+ [periplasm] => H+ [cytoplasm] + Fe2+ [cytoplasm]. Iron (II) transport in via proton symport (periplasm), encoded by G_CUI56919__46__1. Rhea 29579, 29582; MetaNetX MNXR99501.
- Fe2+ [periplasm] => Fe2+ [cytoplasm]. Iron (+2) transport in via permease (no H+), encoded by G_CUI85808__46__1. Rhea 28488, 28487; MetaNetX MNXR99505.
- ATP [cytoplasm] + Ferrichrome [periplasm] + H2O [cytoplasm] => H+ [cytoplasm] + ADP [cytoplasm] + Phosphate [cytoplasm] + Ferrichrome [cytoplasm]. Ferrichrome transport via ABC system (periplasm) (EC 3.6.3.34), encoded by G_CUI79614__46__1 and G_CUI36586__46__1 and G_CUI36604__46__1. MetaNetX MNXR99535.
- ATP [cytoplasm] + H2O [cytoplasm] + Fe-enterobactin [periplasm] => H+ [cytoplasm] + ADP [cytoplasm] + Phosphate [cytoplasm] + Fe-enterobactin [cytoplasm]. Fe-enterobactin transport via ABC system (periplasm) (EC 3.6.3.34), encoded by (G_CUI79614__46__1 and G_CUI36586__46__1 and G_CUI36604__46__1) or G_CUI36621__46__1. MetaNetX MNXR99546.
- Nicotinamide adenine dinucleotide phosphate - reduced + 2 Fe-enterobactin => H+ + 2 Fe2+ + Nicotinamide adenine dinucleotide phosphate + 2 Enterochelin in the cytoplasm. Fe-enterobactin reduction via nadph, encoded by G_CUJ20310__46__1.
- H+ [periplasm] + Mercury charged 2 [cytoplasm] => H+ [cytoplasm] + Mercury charged 2 [periplasm]. Mercury (Hg+2) transport out via proton antiport (periplasm), encoded by G_CUI31464__46__1. MetaNetX MNXR100624.
- O2 + Isethionic acid + Reduced FMN => H+ + Sulfite + H2O + FMN + Glycolaldehyde in the cytoplasm. FMNH2-dependent monooxygenase (EC 1.14.14.5), encoded by G_CUJ02289__46__1. Rhea 29718, 29715; MetaNetX MNXR99485.
- O2 + Reduced FMN + Ethanesulfonate => H+ + Sulfite + H2O + FMN + Acetaldehyde in the cytoplasm. FMNH2-dependent monooxygenase (ethanesulfonate), encoded by G_CUJ02289__46__1. Rhea 29730, 29727; MetaNetX MNXR99489.
- O2 + Butanesulfonate + Reduced FMN => Butanal + H+ + Sulfite + H2O + FMN in the cytoplasm. FMNH2-dependent monooxygenase (butanesulfonate) (EC 1.14.14.5), encoded by G_CUJ02289__46__1. MetaNetX MNXR99491.
- O2 + Sulfoacetate + Reduced FMN => H+ + Sulfite + Glyoxylate + H2O + FMN in the cytoplasm. FMNH2-dependent monooxygenase (sulfoacetate), encoded by G_CUJ02289__46__1. Rhea 29312, 29311; MetaNetX MNXR99495.
- O2 + Reduced FMN + Methanesulfonate => H+ + Formaldehyde + Sulfite + H2O + FMN in the cytoplasm. FMNH2-dependent monooxygenase (methanesulfonate) (EC 1.14.14.34, 1.14.14.5), encoded by G_CUJ02289__46__1. Rhea 29307, 29309; KEGG R10206; MetaNetX MNXR99487.
- 2 Fe(III)dicitrate + Nicotinamide adenine dinucleotide phosphate - reduced => H+ + 2 Fe2+ + Nicotinamide adenine dinucleotide phosphate + 4 Citrate in the cytoplasm. Ferric-dicitrate reductase via nadph, encoded by G_CUJ20310__46__1.
- ATP [cytoplasm] + H2O [cytoplasm] + Phosphate [periplasm] => H+ [cytoplasm] + ADP [cytoplasm] + 2 Phosphate [cytoplasm]. Phosphate transport via ABC system (uptake, periplasm) (EC 3.6.3.27), encoded by G_CUJ31777__46__1 and G_CUJ31807__46__1 and G_CUJ31793__46__1 and G_CUJ31761__46__1. Rhea 24441, 24442; MetaNetX MNXR102870.
- H+ [periplasm] + Potassium [periplasm] => H+ [cytoplasm] + Potassium [cytoplasm]. Potassium transport in via proton symport (periplasm), encoded by G_CUJ24449__46__1 or G_CUJ24468__46__1. Rhea 28490, 28493; MetaNetX MNXR100951.
- H+ [periplasm] + Potassium [cytoplasm] => H+ [cytoplasm] + Potassium [periplasm]. Potassium transport out via proton antiport (periplasm), encoded by G_CUI75429__46__1 or G_CUJ47392__46__1. Rhea 29470, 29467; MetaNetX MNXR100939.
- ATP [cytoplasm] + H2O [cytoplasm] + Potassium [periplasm] => H+ [cytoplasm] + ADP [cytoplasm] + Phosphate [cytoplasm] + Potassium [cytoplasm]. Potassium ABC transporter (periplasm) (EC 3.6.3.10, 3.6.3.12), encoded by G_CUJ39877__46__1 and G_CUJ39858__46__1 and (G_CUJ39846__46__1 or G_CUJ39846__46__1). Rhea 16777, 16778; MetaNetX MNXR100657.
- ATP [cytoplasm] + Nickel [periplasm] + H2O [cytoplasm] => H+ [cytoplasm] + Nickel [cytoplasm] + ADP [cytoplasm] + Phosphate [cytoplasm]. Nickel transport via ABC system (uptake, periplasm) (EC 3.6.3.24), encoded by G_CUJ45452__46__1. Rhea 15557, 15558; MetaNetX MNXR101959.
- Nickel [cytoplasm] + H+ [periplasm] => H+ [cytoplasm] + Nickel [periplasm]. Nickle (Ni+2) transport out via proton antiport (periplasm), encoded by G_CUI31464__46__1 or G_CUI66396__46__1. MetaNetX MNXR101956.
- Nickel [periplasm] => Nickel [cytoplasm]. Nickel (+2) transport in via permease (no H+), encoded by G_CUI77091__46__1. Rhea 29833, 29831; MetaNetX MNXR101958.
- Nickel [cytoplasm] + ATP [cytoplasm] + H2O [cytoplasm] => H+ [cytoplasm] + ADP [cytoplasm] + Phosphate [cytoplasm] + Nickel [periplasm]. Nickle (Ni+2) ABC transporter (periplasm) (EC 3.6.3.24), encoded by G_CUI43273__46__1. Rhea 15560, 15559; MetaNetX MNXR101955.
- ATP [cytoplasm] + Copper [cytoplasm] + H2O [cytoplasm] => Copper [periplasm] + H+ [cytoplasm] + ADP [cytoplasm] + Phosphate [cytoplasm]. Copper (Cu+2) ABC transporter (periplasm) (EC 3.6.3.4), encoded by G_CUI43273__46__1 or G_CUJ27566__46__1 or G_CUI78383__46__1 or G_CUJ37299__46__1. Rhea 10376, 10377; MetaNetX MNXR96950.
- Copper [periplasm] => Copper [cytoplasm]. Copper transport in via permease (no H+), encoded by G_CUI85808__46__1. Rhea 28705, 28706; MetaNetX MNXR96951.
- Cadmium [cytoplasm] + ATP [cytoplasm] + H2O [cytoplasm] => H+ [cytoplasm] + Cadmium [periplasm] + ADP [cytoplasm] + Phosphate [cytoplasm]. Cadmium (Cd+2) ABC transporter (periplasm) (EC 3.6.3.46, 3.6.3.3), encoded by G_CUJ27566__46__1 or G_CUI43273__46__1. Rhea 12134, 12135; MetaNetX MNXR96495.
- Cadmium [periplasm] => Cadmium [cytoplasm]. Cadmium (+2) transport in via permease (no H+), encoded by G_CUI85808__46__1. Rhea 28709, 28708; MetaNetX MNXR96499.
- Cadmium [cytoplasm] + H+ [periplasm] => H+ [cytoplasm] + Cadmium [periplasm]. Cadmium (Cd+2) transport out via proton antiport (periplasm), encoded by G_CUI66396__46__1. Rhea 28740, 28741; MetaNetX MNXR96497.
- Zinc [periplasm] => Zinc [cytoplasm]. Zinc transport in via permease (no H+), encoded by G_CUI85808__46__1. Rhea 29353, 29351; MetaNetX MNXR105280.
- H+ [periplasm] + Zinc [cytoplasm] => H+ [cytoplasm] + Zinc [periplasm]. Zinc (Zn+2) transport out via proton antiport (periplasm), encoded by G_CUI66396__46__1. Rhea 28842, 28840; MetaNetX MNXR105278.
- Zinc [periplasm] + ATP [cytoplasm] + H2O [cytoplasm] => H+ [cytoplasm] + ADP [cytoplasm] + Phosphate [cytoplasm] + Zinc [cytoplasm]. Zinc (Zn+2) transport via ABC system (periplasm) (EC 3.6.3.5), encoded by G_CUJ08479__46__1 and G_CUJ08465__46__1 and G_CUJ08496__46__1. Rhea 29796, 29798; MetaNetX MNXR105281.
- Zinc [cytoplasm] + ATP [cytoplasm] + H2O [cytoplasm] => H+ [cytoplasm] + ADP [cytoplasm] + Phosphate [cytoplasm] + Zinc [periplasm]. Zinc (Zn+2) ABC transporter, efflux (periplasm) (EC 3.6.3.5), encoded by G_CUI43273__46__1. Rhea 20622, 20624; MetaNetX MNXR105277.
- Co2+ [periplasm] => Co2+ [cytoplasm]. Cobalt transport in via permease (no H+), encoded by G_CUI77091__46__1. Rhea 28579, 28580; MetaNetX MNXR96821.
- H+ [periplasm] + Co2+ [cytoplasm] => H+ [cytoplasm] + Co2+ [periplasm]. Cobalt (Co+2) transport out via proton antiport (periplasm), encoded by G_CUI66396__46__1. MetaNetX MNXR96820.
- ATP [cytoplasm] + Co2+ [cytoplasm] + H2O [cytoplasm] => H+ [cytoplasm] + ADP [cytoplasm] + Phosphate [cytoplasm] + Co2+ [periplasm]. Cobalt (Co+2) ABC transporter (periplasm), encoded by G_CUI43273__46__1. Rhea 32782, 32779; MetaNetX MNXR96819.
- Manganese [periplasm] => Manganese [cytoplasm]. Manganese transport in via permease (no H+), encoded by G_CUI85808__46__1. Rhea 28702, 28699; MetaNetX MNXR101670.
- Manganese [cytoplasm] + H+ [periplasm] => H+ [cytoplasm] + Manganese [periplasm]. Manganese (Mn+2) transport out via proton antiport (periplasm), encoded by G_CUI66396__46__1. MetaNetX MNXR101669.

Genes: G_CUJ24449__46__1, G_CUJ24468__46__1, G_CUJ05110__46__1, G_CUI68275__46__1, G_CUI91245__46__1, G_CUI56919__46__1, G_CUJ39877__46__1, G_CUJ39858__46__1, G_CUJ39846__46__1, G_CUJ07589__46__1, G_CUJ38549__46__1, G_CUI34852__46__1, G_CUI34872__46__1, G_CUJ36874__46__1, G_CUJ36892__46__1, G_CUJ36911__46__1, G_CUJ45452__46__1, G_CUI43273__46__1, G_CUJ27566__46__1, G_CUI78383__46__1, G_CUJ37299__46__1, G_CUI75429__46__1, G_CUJ47392__46__1, G_CUI85808__46__1, G_CUI77091__46__1, G_CUJ29312__46__1, G_CUI94478__46__1, G_CUI37301__46__1, G_CUI37317__46__1, G_CUJ18205__46__1, G_CUI68201__46__1, G_CUI67107__46__1, G_CUI45302__46__1, G_CUI66396__46__1, G_CUI31464__46__1, G_CUI79614__46__1, G_CUI36586__46__1, G_CUJ08479__46__1, G_CUJ08465__46__1, G_CUJ08496__46__1, G_CUJ08595__46__1, G_CUI88931__46__1, G_CUI61849__46__1, G_CUI36604__46__1, G_CUI36621__46__1, G_CUJ02289__46__1, G_CUJ20310__46__1, G_CUJ31777__46__1, G_CUJ31807__46__1, G_CUJ31793__46__1, G_CUJ31761__46__1

Subsystem: Inorganic Ion Transport and Metabolism